R_bromii_L263 (cumbof/muODE): palmitoleate biosynthesis I (from (5Z)-dodec-5-enoate)
Organism: an organism or community that the file does not name
81 reactions and 9 genes.

- H+ + NADH + (2E)-Dodecenoyl-[acp] -> NAD + Dodecanoyl-ACP in the cytosol. Dodecanoyl-[acyl-carrier protein]:malonyl-CoA C-acyltransferase(decarboxylating, oxoacyl- and enoyl-reducing) (EC 1.3.1.9), encoded by NZ_DS480320_1_31 or NZ_DS480325_1_58.
- H+ + Dodecanoyl-ACP + Malonyl-acyl-carrierprotein- -> CO2 + 3-oxotetradecanoyl-acp + ACP in the cytosol. dodecanoyl-[acyl-carrier-protein]:malonyl-[acyl-carrier-protein] C-acyltransferase (decarboxylating) (EC 2.3.1.179, 2.3.1.41), encoded by NZ_DS480320_1_31 or NZ_DS480320_1_8 or NZ_DS480321_1_60 or NZ_DS480323_1_7 or NZ_DS480325_1_175.
- NADP + HMA <-> H+ + NADPH + 3-oxotetradecanoyl-acp in the cytosol. (3R)-3-Hydroxytetradecanoyl-[acyl-carrier-protein]:NADP+ oxidoreductase (EC 1.1.1.100), encoded by NZ_DS480320_1_31 or NZ_DS480325_1_175.
- H2O + Dodecanoyl-ACP -> H+ + ACP + ddca in the cytosol. Dodecanoyl-[acyl-carrier-protein] hydrolase (EC 3.1.2.21), encoded by NZ_DS480317_1_95 or NZ_DS480326_1_1 or NZ_DS480326_1_67.
- (R)-3-Hydroxybutanoyl-[acyl-carrier protein] -> H2O + But-2-enoyl-[acyl-carrier protein] in the cytosol. (3R)-3-Hydroxybutanoyl-[acyl-carrier-protein] hydro-lyase (EC 4.2.1.59), no gene assigned.
- H+ + NADH + But-2-enoyl-[acyl-carrier protein] -> NAD + Butyryl-ACP in the cytosol. Butyryl-[acyl-carrier protein]:malonyl-CoA C-acyltransferase(decarboxylating, oxoacyl- and enoyl-reducing) (EC 1.3.1.9), encoded by NZ_DS480320_1_31 or NZ_DS480325_1_58.
- H+ + Butyryl-ACP + Malonyl-acyl-carrierprotein- -> CO2 + 3-Oxohexanoyl-[acp] + ACP in the cytosol. butyryl-[acyl-carrier protein]:malonyl-[acyl-carrier-protein] C-acyltransferase (decarboxylating) (EC 2.3.1.179, 2.3.1.41), encoded by NZ_DS480320_1_31 or NZ_DS480320_1_8 or NZ_DS480321_1_60 or NZ_DS480323_1_7 or NZ_DS480325_1_175.
- NADP + D-3-Hydroxyhexanoyl-[acp] <-> H+ + NADPH + 3-Oxohexanoyl-[acp] in the cytosol. (3R)-3-Hydroxyhexanoyl-[acyl-carrier-protein]:NADP+ oxidoreductase (EC 1.1.1.100), encoded by NZ_DS480320_1_31 or NZ_DS480325_1_175.
- (R)-3-Hydroxyacyl-[acyl-carrier protein] <-> H2O + But-2-enoyl-[acyl-carrier protein] in the cytosol. 3-hydroxyacyl-[acyl-carrier-protein] dehydratase (n-C4:0) (EC 4.2.1.59), no gene assigned.
- D-3-Hydroxyhexanoyl-[acp] <-> H2O + (2E)-Hexenoyl-[acp] in the cytosol. (3R)-3-Hydroxybutanoyl-[acyl-carrier-protein] hydro-lyase (EC 2.3.1.85, 2.3.1.86), encoded by NZ_DS480320_1_31 or NZ_DS480325_1_175.
- H+ + NADH + (2E)-Hexenoyl-[acp] -> NAD + Hexanoyl-ACP in the cytosol. Hexanoyl-[acyl-carrier protein]:malonyl-CoA C-acyltransferase(decarboxylating, oxoacyl- and enoyl-reducing) (EC 1.3.1.9), encoded by NZ_DS480320_1_31 or NZ_DS480325_1_58.
- H+ + Hexanoyl-ACP + Malonyl-acyl-carrierprotein- -> CO2 + 3-oxooctanoyl-acp + ACP in the cytosol. hexanoyl-[acyl-carrier protein]:malonyl-[acyl-carrier-protein] C-acyltransferase (decarboxylating) (EC 2.3.1.179, 2.3.1.41), encoded by NZ_DS480320_1_31 or NZ_DS480320_1_8 or NZ_DS480321_1_60 or NZ_DS480323_1_7 or NZ_DS480325_1_175.
- NADP + (R)-3-Hydroxyoctanoyl-[acyl-carrier protein] <-> H+ + NADPH + 3-oxooctanoyl-acp in the cytosol. (3R)-3-Hydroxyoctanoyl-[acyl-carrier-protein]:NADP+ oxidoreductase (EC 1.1.1.100), encoded by NZ_DS480320_1_31 or NZ_DS480325_1_175.
- R-3-hydroxypalmitoyl-acyl-carrierprotein- <-> H2O + (2E)-Hexadecenoyl-[acp] in the cytosol. (3R)-3-Hydroxypalmitoyl-[acyl-carrier-protein] hydro-lyase (EC 2.3.1.85, 2.3.1.86), encoded by NZ_DS480320_1_31 or NZ_DS480325_1_175.
- H+ + NADH + (2E)-Hexadecenoyl-[acp] -> NAD + hexadecanoyl-acp in the cytosol. Hexadecanoyl-[acyl-carrier protein]:malonyl-CoA C-acyltransferase(decarboxylating, oxoacyl- and enoyl-reducing) (EC 1.3.1.9), encoded by NZ_DS480320_1_31 or NZ_DS480325_1_58.
- H+ + NADH + (2E)-Hexadecenoyl-[acp] -> NAD + Palmitoyl-ACP in the cytosol. trans hexadecenoyl-[acp] reductase (EC 1.3.1.9), encoded by NZ_DS480325_1_58.
- H+ + Malonyl-acyl-carrierprotein- + Palmitoyl-ACP -> CO2 + ACP + 3-Oxooctadecanoyl-[acyl-carrier protein] in the cytosol. 3-oxoacyl-[acyl-carrier-protein] synthase (n-C18:0) (EC 2.3.1.179, 2.3.1.41), encoded by NZ_DS480321_1_60 or NZ_DS480323_1_7.
- H+ + NADPH + 3-Oxooctadecanoyl-[acyl-carrier protein] <-> NADP + R-3-Hydroxyoctadecanoyl-acyl-carrierprotein- in the cytosol. 3-oxoacyl-[acyl-carrier-protein] reductase (n-C18:0) (EC 1.1.1.100), encoded by NZ_DS480325_1_175.
- R-3-Hydroxyoctadecanoyl-acyl-carrierprotein- -> H2O + trans-octadec-2-enoyl-[acyl-carrier protein] in the cytosol. 3-hydroxyacyl-[acyl-carrier-protein] dehydratase (n-C18:0) (EC 4.2.1.59), no gene assigned.
- (R)-3-Hydroxyoctanoyl-[acyl-carrier protein] -> H2O + (2E)-Octenoyl-[acp] in the cytosol. (3R)-3-Hydroxybutanoyl-[acyl-carrier-protein] hydro-lyase (EC 2.3.1.85, 2.3.1.86), encoded by NZ_DS480320_1_31 or NZ_DS480325_1_175.
- H+ + NADH + (2E)-Octenoyl-[acp] -> NAD + Octanoyl-ACP in the cytosol. Octanoyl-[acyl-carrier protein]:malonyl-CoA C-acyltransferase(decarboxylating, oxoacyl- and enoyl-reducing) (EC 1.3.1.9), encoded by NZ_DS480320_1_31 or NZ_DS480325_1_58.
- H+ + Octanoyl-ACP + Malonyl-acyl-carrierprotein- -> CO2 + 3-oxodecanoyl-acp + ACP in the cytosol. Octanoyl-[acyl-carrier protein]:malonyl-[acyl-carrier-protein] C-acyltransferase (decarboxylating) (EC 2.3.1.179, 2.3.1.41), encoded by NZ_DS480320_1_31 or NZ_DS480320_1_8 or NZ_DS480321_1_60 or NZ_DS480323_1_7 or NZ_DS480325_1_175.
- H+ + NADPH + 3-oxodecanoyl-acp -> NADP + (R)-3-Hydroxydecanoyl-[acyl-carrier protein] in the cytosol. (3R)-3-Hydroxydecanoyl-[acyl-carrier-protein]:NADP+ oxidoreductase (EC 1.1.1.100), encoded by NZ_DS480320_1_31 or NZ_DS480325_1_175.
- (R)-3-Hydroxydecanoyl-[acyl-carrier protein] <-> H2O + (2E)-Decenoyl-[acp] in the cytosol. (3R)-3-Hydroxybutanoyl-[acyl-carrier-protein] hydro-lyase (EC 2.3.1.85, 2.3.1.86), encoded by NZ_DS480320_1_31 or NZ_DS480325_1_175.
- H+ + NADH + (2E)-Decenoyl-[acp] -> NAD + Decanoyl-ACP in the cytosol. Decanoyl-[acyl-carrier protein]:malonyl-CoA C-acyltransferase(decarboxylating, oxoacyl- and enoyl-reducing) (EC 1.3.1.9), encoded by NZ_DS480320_1_31 or NZ_DS480325_1_58.
- H+ + Decanoyl-ACP + Malonyl-acyl-carrierprotein- -> CO2 + 3-oxododecanoyl-acp + ACP in the cytosol. Decanoyl-[acyl-carrier protein]:malonyl-[acyl-carrier-protein] C-acyltransferase (decarboxylating) (EC 2.3.1.179, 2.3.1.41), encoded by NZ_DS480320_1_31 or NZ_DS480320_1_8 or NZ_DS480321_1_60 or NZ_DS480323_1_7 or NZ_DS480325_1_175.
- NADP + D-3-Hydroxydodecanoyl-[acp] <-> H+ + NADPH + 3-oxododecanoyl-acp in the cytosol. (3R)-3-Hydroxydodecanoyl-[acyl-carrier-protein]:NADP+ oxidoreductase (EC 1.1.1.100), encoded by NZ_DS480320_1_31 or NZ_DS480325_1_175.
- H2O + Decanoyl-ACP -> H+ + ACP + Decanoate in the cytosol. fatty-acyl-ACP hydrolase (EC 3.1.2.14), no gene assigned.
- H2O + Octanoyl-ACP -> H+ + ACP + octanoate in the cytosol. fatty-acyl-ACP hydrolase (EC 3.1.2.14), no gene assigned.
- HMA <-> H2O + (2E)-Tetradecenoyl-[acp] in the cytosol. (3R)-3-Hydroxypalmitoyl-[acyl-carrier-protein] hydro-lyase (EC 2.3.1.85, 2.3.1.86), encoded by NZ_DS480320_1_31 or NZ_DS480325_1_175.
- H+ + NADH + (2E)-Tetradecenoyl-[acp] -> NAD + Myristoyl-ACP in the cytosol. Tetradecanoyl-[acyl-carrier protein]:malonyl-CoA C-acyltransferase(decarboxylating, oxoacyl- and enoyl-reducing) (EC 1.3.1.9), encoded by NZ_DS480320_1_31 or NZ_DS480325_1_58.
- H+ + Myristoyl-ACP + Malonyl-acyl-carrierprotein- -> CO2 + 3-oxohexadecanoyl-acp + ACP in the cytosol. Tetradecanoyl-[acyl-carrier protein]:malonyl-[acyl-carrier-protein] C-acyltransferase (decarboxylating) (EC 2.3.1.179, 2.3.1.41), encoded by NZ_DS480320_1_31 or NZ_DS480320_1_8 or NZ_DS480321_1_60 or NZ_DS480323_1_7 or NZ_DS480325_1_175.
- NADP + R-3-hydroxypalmitoyl-acyl-carrierprotein- <-> H+ + NADPH + 3-oxohexadecanoyl-acp in the cytosol. (3R)-3-Hydroxypalmitoyl-[acyl-carrier-protein]:NADP+ oxidoreductase (EC 1.1.1.100), encoded by NZ_DS480320_1_31 or NZ_DS480325_1_175.
- H2O + Myristoyl-ACP -> H+ + ACP + Myristic acid in the cytosol. fatty-acyl-ACP hydrolase (EC 3.1.2.14), no gene assigned.
- NADP + (R)-3-Hydroxybutanoyl-[acyl-carrier protein] <-> H+ + NADPH + Acetoacetyl-ACP in the cytosol. (3R)-3-Hydroxybutanoyl-[acyl-carrier protein]:NADP+ oxidoreductase (EC 1.1.1.100), encoded by NZ_DS480320_1_31 or NZ_DS480325_1_175.
- H+ + Malonyl-acyl-carrierprotein- + Acetyl-ACP -> CO2 + Acetoacetyl-ACP + ACP in the cytosol. Acyl-[acyl-carrier-protein]:malonyl-[acyl-carrier-protein] C-acyltransferase (decarboxylating) (EC 2.3.1.179, 2.3.1.41), encoded by NZ_DS480320_1_31 or NZ_DS480320_1_8 or NZ_DS480321_1_60 or NZ_DS480323_1_7 or NZ_DS480325_1_175.
- H+ + NADPH + 4-methyl-3-oxo-hexanoyl-ACP <-> NADP + 4-methyl-3-hydroxy-hexanoyl-ACP in the cytosol. 4-methyl-3-oxo-hexanoyl-ACP:NADP+ oxidoreductase (EC 1.1.1.100), encoded by NZ_DS480325_1_175.
- H+ + NADPH + 6-methyl-3-oxo-octanoyl-ACP <-> NADP + 6-methyl-3-hydroxy-octanoyl-ACP in the cytosol. 6-methyl-3-oxo-octanoyl-ACP:NADP+ oxidoreductase (EC 1.1.1.100), encoded by NZ_DS480325_1_175.
- H+ + NADPH + 8-methyl-3-oxo-decanoyl-ACP <-> NADP + 8-methyl-3-hydroxy-decanoyl-ACP in the cytosol. 8-methyl-3-oxo-decanoyl-ACP:NADP+ oxidoreductase (EC 1.1.1.100), encoded by NZ_DS480325_1_175.
- H+ + NADPH + 10-methyl-3-oxo-dodecanoyl-ACP <-> NADP + 10-methyl-3-hydroxy-dodecanoyl-ACP in the cytosol. 10-methyl-3-oxo-dodecanoyl-ACP:NADP+ oxidoreductase (EC 1.1.1.100), encoded by NZ_DS480325_1_175.
- H+ + NADPH + 12-methyl-3-oxo-tetra-decanoyl-ACP <-> NADP + 12-methyl-3-hydroxy-tetra-decanoyl-ACP in the cytosol. 12-methyl-3-oxo-tetra-decanoyl-ACP:NADP+ oxidoreductase (EC 1.1.1.100), encoded by NZ_DS480325_1_175.
- H+ + NADPH + 14-methyl-3-oxo-hexa-decanoyl-ACP <-> NADP + 14-methyl-3-hydroxy-hexa-decanoyl-ACP in the cytosol. 14-methyl-3-oxo-hexa-decanoyl-ACP:NADP+ oxidoreductase (EC 1.1.1.100), encoded by NZ_DS480325_1_175.
- H+ + NADPH + 5-methyl-3-oxo-hexanoyl-ACP <-> NADP + 5-methyl-3-hydroxy-hexanoyl-ACP in the cytosol. 5-methyl-3-oxo-hexanoyl-ACP:NADP+ oxidoreductase (EC 1.1.1.100), encoded by NZ_DS480325_1_175.
- H+ + NADPH + 7-methyl-3-oxo-octanoyl-ACP <-> NADP + 7-methyl-3-hydroxy-octanoyl-ACP in the cytosol. 7-methyl-3-oxo-octanoyl-ACP:NADP+ oxidoreductase (EC 1.1.1.100), encoded by NZ_DS480325_1_175.
- H+ + NADPH + 9-methyl-3-oxo-decanoyl-ACP <-> NADP + 9-methyl-3-hydroxy-decanoyl-ACP in the cytosol. 9-methyl-3-oxo-decanoyl-ACP:NADP+ oxidoreductase (EC 1.1.1.100), encoded by NZ_DS480325_1_175.
- H+ + NADPH + 11-methyl-3-oxo-dodecanoyl-ACP <-> NADP + 11-methyl-3-hydroxy-dodecanoyl-ACP in the cytosol. 11-methyl-3-oxo-dodecanoyl-ACP:NADP+ oxidoreductase (EC 1.1.1.100), encoded by NZ_DS480325_1_175.
- H+ + NADPH + 13-methyl-3-oxo-tetra-decanoyl-ACP <-> NADP + 13-methyl-3-hydroxy-tetra-decanoyl-ACP in the cytosol. 13-methyl-3-oxo-tetra-decanoyl-ACP:NADP+ oxidoreductase (EC 1.1.1.100), encoded by NZ_DS480325_1_175.
- H+ + NADPH + 15-methyl-3-oxo-hexa-decanoyl-ACP <-> NADP + 15-methyl-3-hydroxy-hexa-decanoyl-ACP in the cytosol. 15-methyl-3-oxo-hexa-decanoyl-ACP:NADP+ oxidoreductase (EC 1.1.1.100), encoded by NZ_DS480325_1_175.
- H+ + NADPH + 4-methyl-3-oxo-pentanoyl-ACP <-> NADP + 4-methyl-3-hydroxy-pentanoyl-ACP in the cytosol. 4-methyl-3-oxo-pentanoyl-ACP:NADP+ oxidoreductase (EC 1.1.1.100), encoded by NZ_DS480325_1_175.
- H+ + NADPH + 6-methyl-3-oxo-heptanoyl-ACP <-> NADP + 6-methyl-3-hydroxy-heptanoyl-ACP in the cytosol. 6-methyl-3-oxo-heptanoyl-ACP:NADP+ oxidoreductase (EC 1.1.1.100), encoded by NZ_DS480325_1_175.
- H+ + NADPH + 8-methyl-3-oxo-nonanoyl-ACP <-> NADP + 8-methyl-3-hydroxy-nonanoyl-ACP in the cytosol. 8-methyl-3-oxo-nonanoyl-ACP:NADP+ oxidoreductase (EC 1.1.1.100), encoded by NZ_DS480325_1_175.
- H+ + NADPH + 10-methyl-3-oxo-undecanoyl-ACP <-> NADP + 10-methyl-3-hydroxy-undecanoyl-ACP in the cytosol. 10-methyl-3-oxo-undecanoyl-ACP:NADP+ oxidoreductase (EC 1.1.1.100), encoded by NZ_DS480325_1_175.
- H+ + NADPH + 12-methyl-3-oxo-tridecanoyl-ACP <-> NADP + 12-methyl-3-hydroxy-tridecanoyl-ACP in the cytosol. 12-methyl-3-oxo-tridecanoyl-ACP:NADP+ oxidoreductase (EC 1.1.1.100), encoded by NZ_DS480325_1_175.
- H+ + NADPH + 14-methyl-3-oxo-pentadecanoyl-ACP <-> NADP + 14-methyl-3-hydroxy-pentadecanoyl-ACP in the cytosol. 14-methyl-3-oxo-pentadecanoyl-ACP:NADP+ oxidoreductase (EC 1.1.1.100), encoded by NZ_DS480325_1_175.
- H+ + NADPH + 3-Oxooctodecanoyl-ACP <-> NADP + 3-Hydroxyoctodecanoyl-ACP in the cytosol. 3-Hydroxyoctodecanoyl-ACP:NADP+ oxidoreductase (EC 1.1.1.100), encoded by NZ_DS480325_1_175.
- H+ + NADH + trans-2,3-Dehydroacyl-[acyl-carrier protein] -> NAD + Acyl-[acyl-carrier protein] in the cytosol. acyl-[acyl-carrier-protein]:NAD+ oxidoreductase (EC 1.3.1.9), encoded by NZ_DS480325_1_58.
- R-3-hydroxypalmitoyl-acyl-carrierprotein- <-> H2O + 2-Hexadecenoyl-[acyl-carrier protein] in the cytosol. (3R)-3-Hydroxypalmitoyl-[acyl-carrier protein] hydro-lyase (EC 4.2.1.59), no gene assigned.
- H+ + NADH + (2E)-Octadecenoyl-[acp] -> NAD + Stearoyl-[acyl-carrier protein] in the cytosol. rxn07579 (EC 1.3.1.9), encoded by NZ_DS480325_1_58.
- H2O + Stearoyl-[acyl-carrier protein] -> H+ + ACP + ocdca in the cytosol. RXN-9548 (EC 3.1.2.14), no gene assigned.
- H+ + Malonyl-acyl-carrierprotein- + cis-dec-3-enoyl-[acyl-carrier protein] -> CO2 + ACP + 3-oxo-cis-dodec-5-enoyl-[acyl-carrier protein] in the cytosol. 3-oxoacyl-[acyl-carrier-protein] synthase (n-C12:1) (EC 2.3.1.179, 2.3.1.41), encoded by NZ_DS480321_1_60 or NZ_DS480323_1_7.
- H+ + NADPH + 3-oxo-cis-dodec-5-enoyl-[acyl-carrier protein] <-> NADP + (R)-3-hydroxy-cis-dodec-5-enoyl-[acyl-carrier protein] in the cytosol. 3-oxoacyl-[acyl-carrier-protein] reductase (n-C12:1) (EC 1.1.1.100), encoded by NZ_DS480325_1_175.
- (R)-3-hydroxy-cis-dodec-5-enoyl-[acyl-carrier protein] -> H2O + trans-3-cis-5-dodecenoyl-[acyl-carrier protein] in the cytosol. 3-hydroxyacyl-[acyl-carrier-protein] dehydratase (n-C12:1) (EC 4.2.1.59), no gene assigned.
- H+ + NADH + trans-3-cis-5-dodecenoyl-[acyl-carrier protein] <-> NAD + cis-dodec-5-enoyl-[acyl-carrier protein] in the cytosol. enoyl-[acyl-carrier-protein] reductase (NADH) (n-C12:1) (EC 1.3.1.9), encoded by NZ_DS480325_1_58.
- H+ + Malonyl-acyl-carrierprotein- + cis-dodec-5-enoyl-[acyl-carrier protein] -> CO2 + ACP + 3-oxo-cis-myristol-7-eoyl-[acyl-carrier protein] in the cytosol. 3-oxoacyl-[acyl-carrier-protein] synthase (n-C14:1) (EC 2.3.1.179, 2.3.1.41), encoded by NZ_DS480321_1_60 or NZ_DS480323_1_7.
- H+ + NADPH + 3-oxo-cis-myristol-7-eoyl-[acyl-carrier protein] <-> NADP + (R)-3-hydroxy-cis-myristol-7-eoyl-[acyl-carrier protein] in the cytosol. 3-oxoacyl-[acyl-carrier-protein] reductase (n-C14:1) (EC 1.1.1.100), encoded by NZ_DS480325_1_175.
- (R)-3-hydroxy-cis-myristol-7-eoyl-[acyl-carrier protein] -> H2O + trans-3-cis-7-myristoleoyl-[acyl-carrier protein] in the cytosol. 3-hydroxyacyl-[acyl-carrier-protein] dehydratase (n-C14:1) (EC 4.2.1.59), no gene assigned.
- H+ + NADH + trans-3-cis-7-myristoleoyl-[acyl-carrier protein] <-> NAD + Tetradecenoyl-ACP in the cytosol. enoyl-[acyl-carrier-protein] reductase (NADH) (n-C14:1) (EC 1.3.1.9), encoded by NZ_DS480325_1_58.
- H+ + Malonyl-acyl-carrierprotein- + Tetradecenoyl-ACP -> CO2 + ACP + 3-oxo-cis-palm-9-eoyl-[acyl-carrier protein] in the cytosol. 3-oxoacyl-[acyl-carrier-protein] synthase (n-C16:1) (EC 2.3.1.179, 2.3.1.41), encoded by NZ_DS480321_1_60 or NZ_DS480323_1_7.
- H+ + NADPH + 3-oxo-cis-palm-9-eoyl-[acyl-carrier protein] <-> NADP + (R)-3-hydroxy-cis-palm-9-eoyl-[acyl-carrier protein] in the cytosol. 3-oxoacyl-[acyl-carrier-protein] reductase (n-C16:1) (EC 1.1.1.100), encoded by NZ_DS480325_1_175.
- (R)-3-hydroxy-cis-palm-9-eoyl-[acyl-carrier protein] -> H2O + trans-3-cis-9-palmitoleoyl-[acyl-carrier protein] in the cytosol. 3-hydroxyacyl-[acyl-carrier-protein] dehydratase (n-C16:1) (EC 4.2.1.59), no gene assigned.
- H+ + NADH + trans-3-cis-9-palmitoleoyl-[acyl-carrier protein] <-> NAD + Hexadecenoyl-ACP in the cytosol. enoyl-[acyl-carrier-protein] reductase (NADH) (n-C16:1) (EC 1.3.1.9), encoded by NZ_DS480325_1_58.
- H+ + Malonyl-acyl-carrierprotein- + Hexadecenoyl-ACP -> CO2 + ACP + 3-oxo-cis-vacc-11-enoyl-[acyl-carrier protein] in the cytosol. 3-oxoacyl-[acyl-carrier-protein] synthase (n-C18:1) (EC 2.3.1.179, 2.3.1.41), encoded by NZ_DS480321_1_60 or NZ_DS480323_1_7.
- H+ + NADPH + 3-oxo-cis-vacc-11-enoyl-[acyl-carrier protein] <-> NADP + (R)-3-hydroxy-cis-vacc-11-enoyl-[acyl-carrier protein] in the cytosol. 3-oxoacyl-[acyl-carrier-protein] reductase (n-C18:1) (EC 1.1.1.100), encoded by NZ_DS480325_1_175.
- (R)-3-hydroxy-cis-vacc-11-enoyl-[acyl-carrier protein] -> H2O + trans-3-cis-11-vacceoyl-[acyl-carrier protein] in the cytosol. 3-hydroxyacyl-[acyl-carrier-protein] dehydratase (n-C18:1) (EC 4.2.1.59), no gene assigned.
- H+ + NADH + trans-3-cis-11-vacceoyl-[acyl-carrier protein] <-> NAD + Octadecenoyl-ACP in the cytosol. enoyl-[acyl-carrier-protein] reductase (NADH) (n-C18:1) (EC 1.3.1.9), encoded by NZ_DS480325_1_58.
- H2O + Octadecanoyl-ACP -> H+ + ACP + ocdca in the cytosol. fatty-acyl-ACP hydrolase (EC 3.1.2.14), no gene assigned.
- 12 H+ + 8 NADPH + 4 Malonyl-acyl-carrierprotein- + Iso-C6:0 ACP -> 4 H2O + 4 CO2 + 8 NADP + 4 ACP + Iso-C14:0 ACP in the cytosol. b-ketoacyl synthetase (Iso-C14:0) (EC 2.3.1.179, 2.3.1.41), encoded by NZ_DS480321_1_60 or NZ_DS480323_1_7.
- 12 H+ + 8 NADPH + 4 Malonyl-acyl-carrierprotein- + Iso-C7:0 ACP -> 4 H2O + 4 CO2 + 8 NADP + 4 ACP + iso-C15:0 ACP in the cytosol. b-ketoacyl synthetase (Iso-C15:0) (EC 2.3.1.179, 2.3.1.41), encoded by NZ_DS480321_1_60 or NZ_DS480323_1_7.
- 15 H+ + 10 NADPH + 5 Malonyl-acyl-carrierprotein- + Fatty Acid (n-C5:0 ACP) -> 5 H2O + 5 CO2 + 10 NADP + 5 ACP + pentadecanoyl-ACP (n-C15:0ACP) in the cytosol. b-ketoacyl synthetase (C15:0) (EC 2.3.1.179, 2.3.1.41), encoded by NZ_DS480321_1_60 or NZ_DS480323_1_7.
- 15 H+ + 10 NADPH + 5 Malonyl-acyl-carrierprotein- + Iso-C6:0 ACP -> 5 H2O + 5 CO2 + 10 NADP + 5 ACP + Iso-C16:0 ACP in the cytosol. b-ketoacyl synthetase (Iso-C16:0) (EC 2.3.1.179, 2.3.1.41), encoded by NZ_DS480321_1_60 or NZ_DS480323_1_7.
- 18 H+ + 12 NADPH + 6 Malonyl-acyl-carrierprotein- + Fatty Acid (n-C5:0 ACP) -> 6 H2O + 6 CO2 + 12 NADP + 6 ACP + heptadecanoyl-ACP (n-C17:0ACP) in the cytosol. b-ketoacyl synthetase (C17:0) (EC 2.3.1.179, 2.3.1.41), encoded by NZ_DS480321_1_60 or NZ_DS480323_1_7.